AGORA2 Escherichia coli P0304777 4: Peptide metabolism
Organism: Escherichia coli P0304777 4
18 reactions and 8 genes.

1. Hydrolysis of L-alanyl-L-aspartate (ALAASP1c), EC 3.4.11.23
   L-alanyl-L-aspartate + H2O <-> L-alanine + L-aspartate  (cytosol)
   Genes: ECP03047774_RS00850 or ECP03047774_RS23130 or ECP03047774_RS12715 or ECP03047774_RS04825 or ECP03047774_RS01250 or ECP03047774_RS04290 or ECP03047774_RS13395 or (ECP03047774_RS04290 or ECP03047774_RS23910)

2. Hydrolysis of L-alanyl-L-glutamine (ALAGLN1c), EC 3.4.11.23
   L-alanyl-L-glutamine + H2O <-> L-alanine + L-glutamine  (cytosol)
   Genes: ECP03047774_RS00850 or ECP03047774_RS23130 or ECP03047774_RS12715 or ECP03047774_RS04825 or ECP03047774_RS01250 or ECP03047774_RS04290 or ECP03047774_RS13395 or (ECP03047774_RS04290 or ECP03047774_RS23910)

3. Hydrolysis of L-alanyl-L-glutamate (ALAGLU1c), EC 3.4.11.23
   L-alanyl-L-glutamate + H2O <-> L-alanine + L-glutamate  (cytosol)
   Genes: ECP03047774_RS00850 or ECP03047774_RS23130 or ECP03047774_RS12715 or ECP03047774_RS04825 or ECP03047774_RS01250 or ECP03047774_RS04290 or ECP03047774_RS13395 or (ECP03047774_RS04290 or ECP03047774_RS23910)

4. Hydrolysis of L-alanylglycine (ALAGLY1c), EC 3.4.11.23
   L-alanylglycine + H2O <-> L-alanine + Glycine  (cytosol)
   Genes: ECP03047774_RS00850 or ECP03047774_RS23130 or ECP03047774_RS12715 or ECP03047774_RS04825 or ECP03047774_RS01250 or ECP03047774_RS04290 or ECP03047774_RS13395 or (ECP03047774_RS04290 or ECP03047774_RS23910)

5. Hydrolysis of L-alanyl-L-histidine (ALAHIS1c), EC 3.4.11.23
   L-alanyl-L-histidine + H2O <-> L-alanine + L-histidine  (cytosol)
   Genes: ECP03047774_RS00850 or ECP03047774_RS23130 or ECP03047774_RS12715 or ECP03047774_RS04825 or ECP03047774_RS01250 or ECP03047774_RS04290 or ECP03047774_RS13395 or (ECP03047774_RS04290 or ECP03047774_RS23910)

6. Hydrolysis of L-alanyl-L-leucine (ALALEU1c), EC 3.4.11.23
   L-alanyl-L-leucine + H2O <-> L-alanine + L-leucine  (cytosol)
   Genes: ECP03047774_RS00850 or ECP03047774_RS23130 or ECP03047774_RS12715 or ECP03047774_RS04825 or ECP03047774_RS01250 or ECP03047774_RS04290 or ECP03047774_RS13395 or (ECP03047774_RS23910 or ECP03047774_RS04290)

7. Hydrolysis of L-alanyl-L-threonine (ALATHR1c), EC 3.4.11.23
   L-alanyl-L-threonine + H2O <-> L-alanine + L-threonine  (cytosol)
   Genes: ECP03047774_RS00850 or ECP03047774_RS23130 or ECP03047774_RS12715 or ECP03047774_RS04825 or ECP03047774_RS01250 or ECP03047774_RS04290 or ECP03047774_RS13395 or (ECP03047774_RS23910 or ECP03047774_RS04290)

8. Hydrolysis of L-methionyl-L-alanine (METALA1c), EC 3.4.11.23
   H2O + L-methionyl-L-alanine <-> L-alanine + L-methionine  (cytosol)
   Genes: ECP03047774_RS00850 or ECP03047774_RS23130 or ECP03047774_RS12715 or ECP03047774_RS04825 or ECP03047774_RS01250 or ECP03047774_RS04290 or ECP03047774_RS13395 or (ECP03047774_RS04290 or ECP03047774_RS23910)

9. Hydrolysis of Glycyl-L-methionine (GLYMET1c), EC 3.4.11.23
   Glycyl-L-methionine + H2O <-> Glycine + L-methionine  (cytosol)
   Genes: ECP03047774_RS00850 or ECP03047774_RS23130 or ECP03047774_RS12715 or ECP03047774_RS04825 or ECP03047774_RS01250 or ECP03047774_RS04290 or ECP03047774_RS13395 or (ECP03047774_RS04290 or ECP03047774_RS23910)

10. Hydrolysis of Glycyl-L-asparagine (GLYASN1c), EC 3.4.11.23
   Glycyl-L-asparagine + H2O <-> L-asparagine + Glycine  (cytosol)
   Genes: ECP03047774_RS00850 or ECP03047774_RS23130 or ECP03047774_RS12715 or ECP03047774_RS04825 or ECP03047774_RS01250 or ECP03047774_RS04290 or ECP03047774_RS13395 or (ECP03047774_RS23910 or ECP03047774_RS04290)

11. Hydrolysis of Glycyl-L-aspartate (GLYASP1c), EC 3.4.11.23
   Glycyl-L-aspartate + H2O <-> L-aspartate + Glycine  (cytosol)
   Genes: ECP03047774_RS00850 or ECP03047774_RS23130 or ECP03047774_RS12715 or ECP03047774_RS04825 or ECP03047774_RS01250 or ECP03047774_RS04290 or ECP03047774_RS13395 or (ECP03047774_RS23910 or ECP03047774_RS04290)

12. Hydrolysis of Glycyl-L-glutamine (GLYGLN1c), EC 3.4.11.23
   Glycyl-L-glutamine + H2O <-> L-glutamine + Glycine  (cytosol)
   Genes: ECP03047774_RS00850 or ECP03047774_RS23130 or ECP03047774_RS12715 or ECP03047774_RS04825 or ECP03047774_RS01250 or ECP03047774_RS04290 or ECP03047774_RS13395 or (ECP03047774_RS04290 or ECP03047774_RS23910)

13. Hydrolysis of Glycyl-L-glutamate (GLYGLU1c), EC 3.4.11.23
   Glycyl-L-glutamate + H2O <-> L-glutamate + Glycine  (cytosol)
   Genes: ECP03047774_RS00850 or ECP03047774_RS23130 or ECP03047774_RS12715 or ECP03047774_RS04825 or ECP03047774_RS01250 or ECP03047774_RS04290 or ECP03047774_RS13395 or (ECP03047774_RS04290 or ECP03047774_RS23910)

14. Hydrolysis of Glycylleucine (GLYLEUHYDROc), EC 3.4.11.2
   Glycylleucine + H2O <-> Glycine + L-leucine  (cytosol)
   Genes: ECP03047774_RS00850 or ECP03047774_RS23130 or ECP03047774_RS12715 or ECP03047774_RS04825 or ECP03047774_RS01250 or ECP03047774_RS04290 or ECP03047774_RS13395 or (ECP03047774_RS23910 or ECP03047774_RS04290)

15. Hydrolysis of Glycylphenylalanine (GLYPHEHYc), EC 3.4.11.2
   Glycylphenylalanine + H2O <-> Glycine + L-phenylalanine  (cytosol)
   Genes: ECP03047774_RS00850 or ECP03047774_RS23130 or ECP03047774_RS12715 or ECP03047774_RS04825 or ECP03047774_RS01250 or ECP03047774_RS04290 or ECP03047774_RS13395 or (ECP03047774_RS04290 or ECP03047774_RS23910)

16. Hydrolysis of Prolylglycine (GLYPROPRO1c), EC 3.4.13.18
   Glycylproline + H2O <-> Glycine + L-proline  (cytosol)
   Genes: ECP03047774_RS00850 or ECP03047774_RS23130 or ECP03047774_RS12715 or ECP03047774_RS04825 or ECP03047774_RS01250 or ECP03047774_RS04290 or ECP03047774_RS13395 or (ECP03047774_RS04290 or ECP03047774_RS23910)

17. Hydrolysis of Glycyl-L-tyrosine (GLYTYR1c), EC 3.4.11.23
   Glycyl-L-tyrosine + H2O <-> Glycine + L-tyrosine  (cytosol)
   Genes: ECP03047774_RS00850 or ECP03047774_RS23130 or ECP03047774_RS12715 or ECP03047774_RS04825 or ECP03047774_RS01250 or ECP03047774_RS04290 or ECP03047774_RS13395 or (ECP03047774_RS23910 or ECP03047774_RS04290)

18. Gly-Cys aminopeptidase (AMPTASEGC)
   Gly-Cys + H2O -> L-cysteine + Glycine  (cytosol)
   Genes: ECP03047774_RS00850 or ECP03047774_RS23130 or ECP03047774_RS12715 or ECP03047774_RS04825 or ECP03047774_RS01250 or ECP03047774_RS04290 or ECP03047774_RS13395 or (ECP03047774_RS04290 or ECP03047774_RS23910)

Genes: ECP03047774_RS00850, ECP03047774_RS23130, ECP03047774_RS12715, ECP03047774_RS04825, ECP03047774_RS01250, ECP03047774_RS04290, ECP03047774_RS13395, ECP03047774_RS23910